Pathway: Nitrotoluene degradation - Rhodococcus sp. RCBS9
KEGG pathway rhrc00633
Organism: Rhodococcus sp. RCBS9 (Prokaryotes > Bacteria > Actinomycetota > Rhodococcus)
Derived from the reference map by orthology, which does not show that the pathway is active here.
Only part of this genome's gene assignments is listed here.
Class: Metabolism > Xenobiotics biodegradation and metabolism

Reactions
- 2,4-Diamino-6-nitrotoluene <=> 2,4-Diamino-6-hydroxylaminotoluene (R08034, EC 1.12.99.6). Catalysed by hydrogenase small subunit: P0M12_25150.
